Pathway: Biosynthesis of nucleotide sugars - Berryella wangjianweii
KEGG pathway bwa01250
Organism: Berryella wangjianweii (Prokaryotes > Bacteria > Actinomycetota > Berryella)
Projected from a reference pathway through KEGG orthologs, so not all of it need apply to this organism.
Class: Pathway map

UDP-MurNAc biosynthesis, Fru-6P => UDP-MurNAc (module M00995, complete in this genome):
(1) D-Fructose 6-phosphate => D-Glucosamine 6-phosphate. L-Glutamine + D-Fructose 6-phosphate <=> L-Glutamate + D-Glucosamine 6-phosphate (R00768, EC 2.6.1.16). Catalysed by glutamine---fructose-6-phosphate transaminase (isomerizing): glmS (HLV38_06125).
(2) D-Glucosamine 6-phosphate => alpha-D-Glucosamine 1-phosphate. alpha-D-Glucosamine 1-phosphate <=> D-Glucosamine 6-phosphate (R02060, EC 5.4.2.10). Catalysed by phosphoglucosamine mutase: glmM (HLV38_02715).
(3) alpha-D-Glucosamine 1-phosphate => N-Acetyl-alpha-D-glucosamine 1-phosphate. Acetyl-CoA + alpha-D-Glucosamine 1-phosphate <=> CoA + N-Acetyl-alpha-D-glucosamine 1-phosphate (R05332, EC 2.3.1.157). Catalysed by bifunctional UDP-N-acetylglucosamine pyrophosphorylase / glucosamine-1-phosphate N-acetyltransferase: glmU (HLV38_06445).
(4) N-Acetyl-alpha-D-glucosamine 1-phosphate => UDP-N-acetyl-alpha-D-glucosamine. UTP + N-Acetyl-alpha-D-glucosamine 1-phosphate <=> Diphosphate + UDP-N-acetyl-alpha-D-glucosamine (R00416, EC 2.7.7.23). Catalysed by bifunctional UDP-N-acetylglucosamine pyrophosphorylase / glucosamine-1-phosphate N-acetyltransferase: glmU.
(5) UDP-N-acetyl-alpha-D-glucosamine => UDP-N-acetyl-3-(1-carboxyvinyl)-D-glucosamine. Phosphoenolpyruvate + UDP-N-acetyl-alpha-D-glucosamine <=> UDP-N-acetyl-3-(1-carboxyvinyl)-D-glucosamine + Orthophosphate (R00660, EC 2.5.1.7). Catalysed by UDP-N-acetylglucosamine 1-carboxyvinyltransferase: murA (HLV38_06400).
(6) UDP-N-acetyl-3-(1-carboxyvinyl)-D-glucosamine => UDP-N-acetylmuramate. UDP-N-acetylmuramate + NAD+ <=> UDP-N-acetyl-3-(1-carboxyvinyl)-D-glucosamine + NADH + H+ (R03191, EC 1.3.1.98). Catalysed by UDP-N-acetylmuramate dehydrogenase: murB (HLV38_06110), murB (HLV38_07310). Alternatively: UDP-N-acetylmuramate + NADP+ <=> UDP-N-acetyl-3-(1-carboxyvinyl)-D-glucosamine + NADPH + H+ (R03192, EC 1.3.1.98). Catalysed by UDP-N-acetylmuramate dehydrogenase: murB.

UDP-Glc biosynthesis, Glc => UDP-Glc (module M00549, complete in this genome):
(1) alpha-D-Glucose => alpha-D-Glucose 6-phosphate. ATP + alpha-D-Glucose <=> ADP + alpha-D-Glucose 6-phosphate (R01786, EC 2.7.1.2). Catalysed by glucokinase: HLV38_07105.
(2) alpha-D-Glucose 6-phosphate => D-Glucose 1-phosphate. D-Glucose 1-phosphate <=> alpha-D-Glucose 6-phosphate (R00959, EC 5.4.2.2). Catalysed by phosphoglucomutase: HLV38_05480.
(3) D-Glucose 1-phosphate => UDP-glucose. UTP + D-Glucose 1-phosphate <=> Diphosphate + UDP-glucose (R00289, EC 2.7.7.9). Catalysed by UTP--glucose-1-phosphate uridylyltransferase: HLV38_03540.

UDP-Galf biosynthesis, UDP-Glc => UDP-Galf (module M01004, complete in this genome):
(1) UDP-glucose <=> UDP-alpha-D-galactose (R00291, EC 5.1.3.2). Catalysed by UDP-glucose 4-epimerase: galE (HLV38_05495).
(2) UDP-alpha-D-galactose <=> UDP-alpha-D-galactofuranose (R00505, EC 5.4.99.9). Catalysed by UDP-galactopyranose mutase: glf (HLV38_00015), glf (HLV38_00020).

Further reactions:
  alpha-D-Glucose 6-phosphate <=> D-Fructose 6-phosphate (R13199, EC 5.3.1.9). Catalysed by glucose-6-phosphate isomerase: HLV38_04470.
  UDP-L-arabinose <=> UDP-L-arabinofuranose (R09009, EC 5.4.99.9). Catalysed by UDP-galactopyranose mutase: glf.

Modules complete in this genome:
  UDP-Glc biosynthesis, Glc => UDP-Glc (M00549)
  UDP-GlcNAc biosynthesis, prokaryotes, Fru-6P => UDP-GlcNAc (M00909)
  UDP-MurNAc biosynthesis, Fru-6P => UDP-MurNAc (M00995)
  UDP-Galf biosynthesis, UDP-Glc => UDP-Galf (M01004)
